Valine, leucine, and isoleucine metabolism in Homo sapiens
Subsystem of recon2 (ImNotaGit/MTA), a genome-scale metabolic model of Homo sapiens. It holds 42 reactions and 37 genes.

1. isoleucine transaminase, EC 2.6.1.42
   2-Oxoglutarate + L-isoleucine ⇌ L-glutamate(1-) + 3-methyl-2-oxopentanoate  (cytosol)
   Genes: BCAT1
   Evidence: PMID 6933702, 9165094

2. leucine transaminase, EC 2.6.1.6
   2-Oxoglutarate + L-leucine ⇌ L-glutamate(1-) + 4-methyl-2-oxopentanoate  (cytosol)
   Genes: BCAT1
   Evidence: PMID 6933702, 9165094

3. RE1266, EC 1.13.11
   O2 + 4-methyl-2-oxopentanoate → CO2 + beta-hydroxy-beta-methylbutyrate  (cytosol)
   Evidence: PMID 11027593

4. RE2292, EC 1.1.1, 1.1.1.345
   NAD+ + (R)-2-hydroxy-4-methylpentanoate ⇌ H+ + NADH + 4-methyl-2-oxopentanoate  (cytosol)
   Evidence: PMID 6434570, 6688766

5. valine transaminase, EC 2.6.1.42
   2-Oxoglutarate + L-valine ⇌ L-glutamate(1-) + 3-methyl-2-oxobutanoate  (cytosol)
   Genes: BCAT1
   Evidence: PMID 6933702, 9165094

6. Methylmalonyl-CoA decarboxylase, EC 4.1.1.9
   H+ + (S)-methylmalonyl-CoA(5-) → CO2 + Propanoyl-CoA  (cytosol)
   Genes: MLYCD
   Evidence: PMID 12123667, 12955715

7. Methylmalonyl-CoA decarboxylase, peroxisomal, EC 4.1.1.9
   H+ + (S)-methylmalonyl-CoA(5-) → CO2 + Propanoyl-CoA  (peroxisome)
   Genes: MLYCD
   Evidence: PMID 12123667, 12955715
   Note: JLR peroxisomal isoform - NCD

8. L-3-aminoisobutyrate transaminase, mitochondrial, EC 2.6.19.4
   2-methyl-3-oxopropanoate + L-glutamate(1-) ⇌ 2-Oxoglutarate + (S)-3-aminoisobutyric acid  (mitochondrion)
   Genes: (ABAT) or (ABAT)

9. isoleucine transaminase, mitochondrial, EC 2.6.1.42
   2-Oxoglutarate + L-isoleucine ⇌ L-glutamate(1-) + 3-methyl-2-oxopentanoate  (mitochondrion)
   Genes: BCAT2
   Evidence: PMID 6933702, 9165094

10. 2-oxoisovalerate dehydrogenase (acylating; 3-methyl-2-oxopentanoate), mitochondrial, EC 1.8.1.4
   CoA + NAD+ + 3-methyl-2-oxopentanoate → CO2 + NADH + 2-methylbutanoyl-CoA(4-)  (mitochondrion)
   Genes: (DBT) and (BCKDHB and BCKDHA) and (DLD) or (DBT) and (DLD) and (BCKDHB and BCKDHA)
   Evidence: PMID 1429740, 2914958

11. acyl-CoA dehydrogenase (2-methylbutanoyl-CoA), mitochondrial, EC 1.3.99.12
   2-methylbutanoyl-CoA(4-) + FAD → 2-methylcrotonoyl-CoA(4-) + FADH2  (mitochondrion)
   Genes: (ACADSB) or (ACADM)
   Evidence: PMID 11013134

12. 2-Methylprop-2-enoyl-CoA (2-Methylbut-2-enoyl-CoA), mitochondrial, EC 4.2.1.17
   H2O + 2-methylcrotonoyl-CoA(4-) ⇌ (2S,3S)-3-hydroxy-2-methylbutanoyl-CoA(4-)  (mitochondrion)
   Genes: (ECHS1) or (HADHA) and (HADHB)
   Evidence: PMID 9073515
   Note: MM. based on assigned short chain enoyl-CoA hydratase activity

13. 3-hydroxyacyl-CoA dehydrogenase (2-Methylacetoacetyl-CoA), mitochondrial, EC 1.1.1.35
   NAD+ + (2S,3S)-3-hydroxy-2-methylbutanoyl-CoA(4-) ⇌ H+ + NADH + 2-methylacetoacetyl-CoA(4-)  (mitochondrion)
   Genes: HSD17B10
   Evidence: PMID 12872843
   Note: MM. inborn deficiency enzyme causes accumulation of substrate 3-hydroxy-2-methylbutyric acid

14. acetyl-CoA C-acetyltransferase, mitochondrial, EC 2.3.1.9
   CoA + 2-methylacetoacetyl-CoA(4-) ⇌ Acetyl-CoA + Propanoyl-CoA  (mitochondrion)
   Genes: ACAT1
   Evidence: PMID 676035
   Note: MM. 2-Methyl-3-acetoacetyl-CoA excreted into urine for patients with disease deficiency

15. Propionyl-CoA carboxylase, mitochondrial, EC 6.4.1.3
   Propanoyl-CoA + ATP + Bicarbonate → H+ + ADP + phosphate + (S)-methylmalonyl-CoA(5-)  (mitochondrion)
   Genes: PCCB and PCCA
   Evidence: PMID 3460076, 8188292

16. Methylmalonyl-CoA decarboxylase, mitochondrial, EC 4.1.1.9
   H+ + (S)-methylmalonyl-CoA(5-) → CO2 + Propanoyl-CoA  (mitochondrion)
   Genes: MLYCD
   Evidence: PMID 12123667, 12955715
   Note: JLR mitochondrial isoform - NCD

17. methylmalonyl-CoA epimerase/racemase, EC 5.1.99.1
   (R)-methylmalonyl-CoA(5-) ⇌ (S)-methylmalonyl-CoA(5-)  (mitochondrion)
   Genes: MCEE
   Evidence: PMID 11481338

18. (S)-Methylmalonyl-CoA hydrolase Propanoate metabolism EC:3.1.2.17
   H2O + (S)-methylmalonyl-CoA(5-) ⇌ H+ + CoA + Methylmalonate  (mitochondrion)
   Genes: AASS
   Evidence: PMID 3071714, 6885824

19. (S)-Methylmalonate semialdehyde:NAD+ oxidoreductase Valine, leucine and isoleucine degradation EC:1.2.1.3
   H2O + NAD+ + 2-methyl-3-oxopropanoate ⇌ 2 H+ + NADH + Methylmalonate  (mitochondrion)
   Evidence: PMID 10947204, 10989432, 1527093, 16683190, 8120000, 8155713, 8634152, 9787093

20. (S)-2-methylbutanoyl-CoA:acceptor 2,3-oxidoreductase Valine, leucine and isoleucine degradation EC:1.3.99.12
   2-methylbutanoyl-CoA(4-) + ubiquinone-10 ⇌ 2-methylcrotonoyl-CoA(4-) + Ubiquinol-10  (mitochondrion)
   Genes: (AW299740.1) or (DLAT) or (J03866.1)
   Evidence: PMID 6401712

21. RE2453, EC 6.4.1.4
   ATP + Bicarbonate + 2-methylcrotonoyl-CoA(4-) ⇌ H+ + ADP + phosphate + 2-methylglutaconyl-CoA  (mitochondrion)
   Genes: (MCCC1) or (MCCC2)
   Evidence: PMID 7059658

22. RE2454, EC 6.4.1.4
   H2O + 2-methylglutaconyl-CoA ⇌ H+ + CoA + 2-methylglutaconic acid  (mitochondrion)
   Genes: (MCCC1) or (MCCC2)
   Evidence: PMID 7059658

23. leucine transaminase, mitochondrial, EC 2.6.1.6
   2-Oxoglutarate + L-leucine ⇌ L-glutamate(1-) + 4-methyl-2-oxopentanoate  (mitochondrion)
   Genes: BCAT2
   Evidence: PMID 6933702, 9165094

24. 2-oxoisovalerate dehydrogenase (acylating; 4-methyl-2-oxopentaoate), mitochondrial, EC 1.8.1.4
   CoA + NAD+ + 4-methyl-2-oxopentanoate → CO2 + NADH + Isovaleryl-CoA  (mitochondrion)
   Genes: (DBT) and (BCKDHB and BCKDHA) and (DLD) or (DBT) and (DLD) and (BCKDHB and BCKDHA)
   Evidence: PMID 1429740, 2914958

25. acyl-CoA dehydrogenase (isovaleryl-CoA), mitochondrial, EC 1.3.99.10
   FAD + Isovaleryl-CoA → FADH2 + 3-methylbut-2-enoyl-CoA(4-)  (mitochondrion)
   Genes: IVD
   Evidence: PMID 9214289

26. methylcrotonoyl-CoA carboxylase, mitochondrial, EC 6.4.1.4
   ATP + Bicarbonate + 3-methylbut-2-enoyl-CoA(4-) ⇌ H+ + ADP + phosphate + trans-3-methylglutaconyl-CoA(5-)  (mitochondrion)
   Genes: MCCC1 and MCCC2
   Evidence: PMID 11181649, 11406611

27. methylglutaconyl-CoA hydratase (reversible), mitochondrial, EC 4.2.1.18
   H2O + trans-3-methylglutaconyl-CoA(5-) ⇌ Hydroxymethylglutaryl-CoA  (mitochondrion)
   Genes: AUH
   Evidence: PMID 12434311, 3082934

28. 3-Methylbutanoyl-CoA:(acceptor) 2,3-oxidoreductase Valine, leucine and isoleucine degradation EC:1.3.99.10
   Isovaleryl-CoA + ubiquinone-10 ⇌ 3-methylbut-2-enoyl-CoA(4-) + Ubiquinol-10  (mitochondrion)
   Genes: (LEFTY1) or (PYCR1) or (PYCR2) or (PYCR3)
   Evidence: PMID 3597357, 9214289

29. valine transaminase, mitochondiral, EC 2.6.1.42
   2-Oxoglutarate + L-valine ⇌ L-glutamate(1-) + 3-methyl-2-oxobutanoate  (mitochondrion)
   Genes: BCAT2
   Evidence: PMID 6933702, 9165094

30. 2-oxoisovalerate dehydrogenase (acylating; 3-methyl-2-oxobutanoate), mitochondrial, EC 1.8.1.4
   CoA + NAD+ + 3-methyl-2-oxobutanoate → CO2 + NADH + isobutyryl-CoA(4-)  (mitochondrion)
   Genes: (DBT) and (BCKDHB and BCKDHA) and (DLD) or (DBT) and (DLD) and (BCKDHB and BCKDHA)
   Evidence: PMID 1429740, 2914958

31. acyl-CoA dehydrogenase (isobutyryl-CoA), mitochondrial, EC 1.3.99.12
   FAD + isobutyryl-CoA(4-) → FADH2 + 2-Methylprop-2-enoyl-CoA  (mitochondrion)
   Genes: (ACADM) or (ACAD8)
   Evidence: PMID 11013134

32. 3-hydroxyacyl-CoA dehydratase (3-hydroxyisobutyryl-CoA) (mitochondria), EC 4.2.1.17
   H2O + 2-Methylprop-2-enoyl-CoA ⇌ (S)-3-Hydroxyisobutyryl-CoA  (mitochondrion)
   Genes: (ECHS1) or (HADHA) and (HADHB)
   Evidence: PMID 9073515
   Note: MM. based on assigned short chain enoyl-CoA hydratase activity

33. 3-hydroxyisobutyryl-CoA hydrolase, mitochondrial, EC 3.1.2.4
   H2O + (S)-3-Hydroxyisobutyryl-CoA → H+ + CoA + 3-hydroxy-2-methylpropanoate  (mitochondrion)
   Evidence: PMID 8824301

34. 3-hydroxyisobutyrate dehydrogenase, mitochondrial, EC 1.1.1.31
   NAD+ + 3-hydroxy-2-methylpropanoate ⇌ H+ + NADH + 2-methyl-3-oxopropanoate  (mitochondrion)
   Genes: HIBADH
   Evidence: PMID 7527207

35. methylmalonate-semialdehyde dehydrogenase, EC 1.2.1.27
   CoA + NAD+ + 2-methyl-3-oxopropanoate → CO2 + NADH + Propanoyl-CoA  (mitochondrion)
   Genes: ALDH6A1
   Evidence: PMID 10947204, 1527093
   Note: TV Also converts propanal to propanoyl-CoA

36. malonate-semialdehyde dehydrogenase (acetylating), mitochondrial, EC 1.2.1.18
   CoA + NAD+ + 2-methyl-3-oxopropanoate → H+ + NADH + (R)-methylmalonyl-CoA(5-)  (mitochondrion)
   Evidence: PMID 1527093
   Note: MM. biochemical activity measured in rat, sequence similarity found in human

37. methylmalonyl-CoA mutase, EC 5.4.99.2
   (R)-methylmalonyl-CoA(5-) ⇌ Succinyl-CoA  (mitochondrion)
   Genes: MMUT
   Evidence: PMID 8990001

38. 3-oxoacid CoA-transferase, EC 2.8.3.5
   acetoacetate + Succinyl-CoA → Acetoacetyl-CoA + Succinate  (mitochondrion)
   Genes: (OXCT1) or (OXCT2)
   Evidence: PMID 10964512, 11756565

39. (S)-3-Hydroxyisobutyryl-CoA hydro-lyase Valine, leucine and isoleucine degradation EC:4.2.1.17
   H2O + 2-Methylprop-2-enoyl-CoA → 3-hydroxy-2-methylpropanoyl-CoA(4-)  (mitochondrion)
   Evidence: PMID 10671535, 12467702

40. 2-Methylpropanoyl-CoA:oxygen 2,3-oxidoreductase Valine, leucine and isoleucine degradation EC:1.3.99.2
   isobutyryl-CoA(4-) + ubiquinone-10 → 2-Methylprop-2-enoyl-CoA + Ubiquinol-10  (mitochondrion)
   Evidence: PMID 12855692, 3597357, 6401712, 6874697

41. RE3326
   isobutyryl-CoA(4-) + dihydrolipoamide ⇌ CoA + S-(2-Methylpropanoyl)-dihydrolipoamide  (mitochondrion)
   Genes: BCKDHB
   Evidence: PMID 2699399, 9665099

42. 2-methylpropanoyl-CoA:enzyme N6-(dihydrolipoyl)lysine S-(2-methylpropanoyl)transferase Valine, leucine and isoleucine degradation EC:2.3.1.168
   CoA + S-(2-Methylpropanoyl)-dihydrolipoamide → isobutyryl-CoA(4-) + dihydrolipoamide  (mitochondrion)
   Genes: SLC25A1
   Evidence: PMID 10966480, 1429740, 1943690, 7963542

Genes: ABAT, ACAT1, ACADSB, ACADM, IVD, ACAD8, ECHS1, HADHA, HADHB, HSD17B10, HIBADH, BCAT1, BCAT2, MCCC1, MCCC2, AUH, MLYCD, MCEE, MMUT, ALDH6A1, OXCT1, OXCT2, DBT, BCKDHB, BCKDHA, DLD, PCCB, PCCA, SLC25A1, AASS, AW299740.1, DLAT, J03866.1, LEFTY1, PYCR1, PYCR2, PYCR3